One subsystem of AGORA2 Helicobacter pylori GAM118Bi, a genome-scale metabolic model of Helicobacter pylori GAM118Bi, version 2.01: 3 reactions and 3 genes.
Reactions are grouped by the subsystem they have in other AGORA2 strains.

- CMP-N-acetyl-beta-neuraminate(2-) + alpha-N-acetylneuraminosyl-(2->3)-beta-D-galactosyl-(1->4)-beta-D-glucosylceramide(1-) ⇌ CMP + GD3 + H+ in the cytoplasm. CMP-N-acetylneuraminate:alpha-N-acetylneuraminyl-2,3-beta-D-galactoside alpha-2,8-N-acetylneuraminyltransferase, encoded by HMPREF1399_RS09840.
- alpha-N-Acetylneuraminyl-2,3-beta-D-galactosyl-R + CMP-N-acetyl-beta-neuraminate(2-) ⇌ alpha-N-Acetylneuraminyl-2,8-alpha-N-acetylneuraminyl-2,3-beta-D- galactosyl-R + CMP + H+ in the cytoplasm. CMP-N-acetylneuraminate:alpha-N-acetylneuraminyl-2,3-beta-D-galactoside alpha-2,8-N-acetylneuraminyltransferase, encoded by HMPREF1399_RS09840.
- D-Galactosyl-1,4-beta-D-glucosyl-R + UDP-D-galactose(2-) ⇌ D-Galactosyl-1,3-beta-D-galactosyl-1,4-beta-D-glucosyl-R + H+ + UDP in the cytoplasm. UDP-alpha-D-galactose:D-galactosyl-(1->4)-beta-D-glucosyl-R 3-beta-galactosyltransferase, encoded by HMPREF1399_RS07745 or WP_001935928.1.

Genes: HMPREF1399_RS09840, HMPREF1399_RS07745, WP_001935928.1

Subsystem: N-glycan degradation